A. rectalis ATCC 33656 (complicatedZ/CGP): Pentose phosphate pathway
Organism: an organism or community that the file does not name
8 reactions and 11 genes.
The model file names no subsystems; reactions are grouped by the subsystem or pathway that their identifiers have in BiGG, VMH, KEGG or MetaCyc, so a group may be only a fragment of its pathway.

1. 2-Deoxy-D-ribose 1-phosphate 1,5-phosphomutase (rxn01986_c0), EC 5.4.2.7
   deoxyribose-1-phosphate <-> deoxyribose-5-phosphate  (cytosol)
   Genes: AMLOPFJK_00274

2. 2-deoxy-D-ribose-5-phosphate acetaldehyde-lyase (D-glyceraldehyde-3-phosphate-forming) (rxn00784_c0), EC 4.1.2.4
   deoxyribose-5-phosphate <-> Acetaldehyde + Glyceraldehyde3-phosphate  (cytosol)
   Genes: AMLOPFJK_00271

3. sedoheptulose-7-phosphate:D-glyceraldehyde-3-phosphate glyceronetransferase (rxn01333_c0), EC 2.2.1.2
   Glyceraldehyde3-phosphate + Sedoheptulose7-phosphate <-> D-fructose-6-phosphate + D-Erythrose4-phosphate  (cytosol)
   Genes: AMLOPFJK_02443 or AMLOPFJK_02315

4. Sedoheptulose-7-phosphate:D-glyceraldehyde-3-phosphate glycolaldehyde transferase (rxn01200_c0), EC 2.2.1.1
   Glyceraldehyde3-phosphate + Sedoheptulose7-phosphate <-> ribose-5-phosphate + D-Xylulose5-phosphate  (cytosol)
   Genes: AMLOPFJK_00310 or AMLOPFJK_02313 or AMLOPFJK_00309 or AMLOPFJK_02314

5. D-ribose-5-phosphate aldose-ketose-isomerase (rxn00777_c0), EC 5.3.1.6
   ribose-5-phosphate <-> D-Ribulose5-phosphate  (cytosol)
   Genes: AMLOPFJK_01333

6. D-Ribulose-5-phosphate 3-epimerase (rxn01116_c0), EC 5.1.3.1
   D-Ribulose5-phosphate <-> D-Xylulose5-phosphate  (cytosol)
   Genes: AMLOPFJK_02196

7. ATP:D-ribose-5-phosphate diphosphotransferase (rxn00770_c0), EC 2.7.6.1
   ATP + ribose-5-phosphate <-> AMP + H+ + PRPP  (cytosol)
   Genes: AMLOPFJK_00418

8. D-Ribose 1,5-phosphomutase (rxn00778_c0), EC 5.4.2.2, 5.4.2.7
   Ribose 1-phosphate <-> ribose-5-phosphate  (cytosol)
   Genes: AMLOPFJK_00274

Genes: AMLOPFJK_01333, AMLOPFJK_02196, AMLOPFJK_02443, AMLOPFJK_02315, AMLOPFJK_00274, AMLOPFJK_00271, AMLOPFJK_00418, AMLOPFJK_00310, AMLOPFJK_02313, AMLOPFJK_00309, AMLOPFJK_02314